Cardiolipin Biosynthesis CL(20:3(11Z,14Z,17Z)/18:0/16:1(9Z)/18:2(9Z,12Z)) (SMP0318622)

Organism: Mus musculus
Category: Metabolite Pathway / Metabolic

Reactions among these elements
1. Dihydroxyacetone phosphate + NADH => Glycerol 3-phosphate + NAD; catalysed by Glycerol-3-phosphate dehydrogenase [NAD(+)], cytoplasmic (Gpd1)

Proteins
Glycerol-3-phosphate dehydrogenase [NAD(+)], cytoplasmic (Gpd1, P13707); Glycerol-3-phosphate dehydrogenase [NAD(+)], cytoplasmic (Gpd1, Q5DTS5); 1-Acyl-sn-glycerol-3-phosphate acyltransferase epsilon (Agpat5, Q9D1E8); 1-acyl-sn-glycerol-3-phosphate acyltransferase epsilon (Agpat5, Q8CGN6); Phosphatidate cytidylyltransferase 2 (Cds2, Q99L43); Phosphatidate cytidylyltransferase 2 (Cds2, Q6NSU1); CDP-diacylglycerol--glycerol-3-phosphate 3-phosphatidyltransferase, mitochondrial (Pgs1, Q8BHF7); CDP-diacylglycerol--glycerol-3-phosphate 3-phosphatidyltransferase, mitochondrial (Pgs1, Q8R4R7); Phosphatidylglycerophosphatase and protein-tyrosine phosphatase 1 (Ptpmt1, Q66GT5); Phosphatidylglycerophosphatase and protein-tyrosine phosphatase 1 (Ptpmt1, Q9D622); Glycerol-3-phosphate acyltransferase; Cardiolipin synthase

Genes in the diagram
Gpam, Crls1

Metabolites
CDP-DG(16:1(9Z)/18:2(9Z,12Z)); Coenzyme A; Cytidine monophosphate; Cytidine triphosphate; Dihydroxyacetone phosphate; Eicosatrienoyl-CoA; Glycerol 3-phosphate; Hydrogen Ion; NAD; NADH; PG(16:0/16:0); Phosphate; Pyrophosphate; Stearoyl-CoA; Water

Description
Cardiolipin (CL) is an important component of the inner mitochondrial membrane where it constitutes about 20% of the total lipid composition. It is essential for the optimal function of numerous enzymes that are involved in mitochondrial energy metabolism (Wikipedia). Cardiolipin biosynthesis occurs mainly in the mitochondria, but there also exists an alternative synthesis route for CDP-diacylglycerol that takes place in the endoplasmic reticulum. This second route may supplement this pathway. All membrane-localized enzymes are coloured dark green in the image. First, dihydroxyacetone phosphate (or glycerone phosphate) from glycolysis is used by the cytosolic enzyme glycerol-3-phosphate dehydrogenase [NAD(+)] to synthesize sn-glycerol 3-phosphate. Second, the mitochondrial outer membrane enzyme glycerol-3-phosphate acyltransferase esterifies an acyl-group to the sn-1 position of sn-glycerol 3-phosphate to form 1-acyl-sn-glycerol 3-phosphate (lysophosphatidic acid or LPA). Third, the enzyme 1-acyl-sn-glycerol-3-phosphate acyltransferase converts LPA into phosphatidic acid (PA or 1,2-diacyl-sn-glycerol 3-phosphate) by esterifying an acyl-group to the sn-2 position of the glycerol backbone. PA is then transferred to the inner mitochondrial membrane to continue cardiolipin synthesis. Fourth, magnesium-dependent phosphatidate cytidylyltransferase catalyzes the conversion of PA into CDP-diacylglycerol. Fifth, CDP-diacylglycerol--glycerol-3-phosphate 3-phosphatidyltransferase synthesizes phosphatidylglycerophosphate (PGP). Sixth, phosphatidylglycerophosphatase and protein-tyrosine phosphatase dephosphorylates PGP to form phosphatidylglycerol (PG). Last, cardiolipin synthase catalyzes the synthesis of cardiolipin by transferring a phosphatidyl group from a second CDP-diacylglycerol to PG. It requires a divalent metal cation cofactor.

References
PMID 3027100, PMID 3755721, PMID 3015943, PMID 1721057, PMID 16682971, PMID 16141072